One subsystem of AGORA2 Escherichia coli KTE145, a genome-scale metabolic model of Escherichia coli KTE145, version 2.01: 20 reactions and 29 genes.

reaction | equation | compartment | EC | gene rule | PMID
3-deoxy-D-arabino-heptulosonate 7-phosphate synthetase | D-Erythrose 4-phosphate + H2O + Phosphoenolpyruvate → 2-Dehydro-3-deoxy-D-arabino-heptonate 7-phosphate + phosphate | cytosol | 4.1.2.15 | unknown genes and (WK5_RS18675 or WK5_RS14275 or WK5_RS21005 or WK5_RS09565) | -
3-dehydroquinate synthase | 2-Dehydro-3-deoxy-D-arabino-heptonate 7-phosphate → 3-Dehydroquinate + phosphate | cytosol | 4.2.3.4 | WP_000439850.1 or WK5_RS05440 | -
3-dehydroquinate dehydratase, irreversible | 3-Dehydroquinate → 3-Dehydroshikimate + H2O | cytosol | 4.2.1.10 | WK5_RS14335 | -
shikimate dehydrogenase | 3-Dehydroshikimate + H+ + NADPH ⇌ NADP+ + Shikimate | cytosol | 1.1.1.25 | WK5_RS05955 or WK5_RS14340 or WP_000038463.1 or WP_000451230.1 or WP_000383457.1 | -
shikimate:NAD+ 3-oxidoreductase | NAD+ + Shikimate ⇌ 3-Dehydroshikimate + H+ + NADH | cytosol | - | WP_000383457.1 | -
shikimate kinase | ATP + Shikimate → ADP + H+ + Shikimate 5-phosphate | cytosol | 2.7.1.71 | 1169390.3.3625_1.peg | -
3-phosphoshikimate 1-carboxyvinyltransferase | Phosphoenolpyruvate + Shikimate 5-phosphate ⇌ 5-O-(1-Carboxyvinyl)-3-phosphoshikimate + phosphate | cytosol | 2.5.1.19 | 1169390.3.1002_6.peg | -
chorismate synthase | 5-O-(1-Carboxyvinyl)-3-phosphoshikimate → chorismate + phosphate | cytosol | 4.2.3.5 | 1169390.3.2494.peg | -
chorismate mutase | chorismate → Prephenate | cytosol | 5.4.99.5 | 1169390.3.2757_10_13.peg or 1169390.3.2758_10_23.peg or 1169390.3.572_10.peg | -
L-arogenate aminotransferase | L-Arogenate + 2-Oxoglutarate ⇌ L-glutamate + Prephenate | cytosol | - | WK5_RS06950 or WP_001297164.1 | -
Phenylalanine Transaminase | 2-Oxoglutarate + L-phenylalanine ⇌ L-glutamate + keto-phenylpyruvate | cytosol | 2.6.1.1, 2.6.1.42, 2.6.1.5, 2.6.1.57, 2.6.1.58, 2.6.1.9 | 1169390.3.1022_16_21.peg or 1169390.3.1022_16_21.peg or 1169390.3.1117_21.peg or 1169390.3.2185_20.peg or 1169390.3.2514_21.peg or 1169390.3.28_21.peg or 1169390.3.4356_16.peg | -
Phenylpyruvate:Oxygen Oxidoreductase (Hydroxylating, Decarboxylating) | O2 + keto-phenylpyruvate → 2-Hydroxyphenylacetate + CO2 | cytosol | 1.13.11.27 | WK5_RS01055 or WK5_RS01055 | -
L-arogenate:2-oxoglutarate aminotransferase | L-Arogenate + Oxaloacetate ⇌ L-aspartate + Prephenate | cytosol | 2.6.1.57 | 1169390.3.1022_16_21.peg or 1169390.3.1022_16_21.peg or 1169390.3.1117_21.peg or 1169390.3.2185_20.peg or 1169390.3.2514_21.peg or 1169390.3.28_21.peg or 1169390.3.4356_16.peg | -
prephenate dehydratase | H+ + Prephenate → CO2 + H2O + keto-phenylpyruvate | cytosol | 4.2.1.51 | 1169390.3.2757_10_13.peg | -
L-quinate:NADP+ 3-oxidoreductase | NADP+ + Quinate ⇌ 3-Dehydroquinate + H+ + NADPH | cytosol | - | WP_000383457.1 | -
Quinate:NAD+ 5-oxidoreductase | NAD+ + Quinate ⇌ 3-Dehydroquinate + H+ + NADH | cytosol | - | WP_000383457.1 | -
Phenylacetate Coenzyme A Ligase | ATP + CoA + phenylacetate → AMP + phenylacetyl-CoA(4-) + Diphosphate | cytosol | 6.2.1.30 | - | -
predicted multicomponent oxygenase/reductase subunit for phenylacetic acid degradation | H2O + O2 + phenylacetyl-CoA(4-) → cis-dihydrodiol derivative of phenylacetyl-CoA | cytosol | 1.14.13.149 | - | -
Beta-ketoadipyl-CoA thiolase | CoA + cis-dihydrodiol derivative of phenylacetyl-CoA + H2O → Acetyl-CoA + 3-hydroxyadipyl-CoA | cytosol | 2.3.1.16 | - | -
L-Phenylalanine Carboxy-Lyase | H+ + L-phenylalanine → CO2 + 2-phenylethanamine | cytosol | 4.1.1.28, 4.1.1.53 | WP_001005579.1 or WK5_RS02465 | -

Subsystem: Phenylalanine metabolism